One subsystem of E3R11 (sirno/niche_expansion_data), a genome-scale metabolic model of an organism or community that the file does not name: 162 reactions and 164 genes.
The model file names no subsystems; reactions are grouped by the subsystem or pathway that their identifiers have in BiGG, VMH, KEGG or MetaCyc, so a group may be only a fragment of its pathway.

1. 4-amino-4-deoxychorismate synthase, EC 2.6.1.85
   Chorismate + L-Glutamine -> 4-amino-4-deoxychorismate + L-Glutamate  (cytosol)
   Genes: SEED_fig_6666666_304704_peg_22 or (SEED_fig_6666666_304704_peg_1258 and SEED_fig_6666666_304704_peg_22)

2. 4-aminobenzoate synthase, EC 4.1.3.38
   4-amino-4-deoxychorismate -> 4-Aminobenzoate + H+ + Pyruvate  (cytosol)
   Genes: SEED_fig_6666666_304704_peg_2760 or SEED_fig_6666666_304704_peg_2761

3. Dihydropteroate synthase, EC 2.5.1.15
   4-Aminobenzoate + 6-hydroxymethyl-dihydropterin pyrophosphate -> Dihydropteroate + Diphosphate  (cytosol)
   Genes: SEED_fig_6666666_304704_peg_4236

4. Dihydrofolate synthase, EC 6.3.2.17
   ATP + Dihydropteroate + L-Glutamate -> ADP + 7,8-Dihydrofolate + H+ + Phosphate  (cytosol)
   Genes: SEED_fig_6666666_304704_peg_2634

5. Dihydrofolate reductase, EC 1.5.1.3
   7,8-Dihydrofolate + H+ + Nicotinamide adenine dinucleotide phosphate - reduced <-> Nicotinamide adenine dinucleotide phosphate + 5,6,7,8-Tetrahydrofolate  (cytosol)
   Genes: SEED_fig_6666666_304704_peg_1020 or SEED_fig_6666666_304704_peg_1477 or SEED_fig_6666666_304704_peg_1504 or SEED_fig_6666666_304704_peg_4396

6. 1-deoxy-D-xylulose 5-phosphate synthase, EC 2.2.1.7
   Glyceraldehyde 3-phosphate + H+ + Pyruvate -> CO2 + 1-deoxy-D-xylulose 5-phosphate  (cytosol)
   Genes: SEED_fig_6666666_304704_peg_881

7. 1-deoxy-D-xylulose reductoisomerase, EC 1.1.1.267
   1-deoxy-D-xylulose 5-phosphate + H+ + Nicotinamide adenine dinucleotide phosphate - reduced -> 2-C-methyl-D-erythritol 4-phosphate + Nicotinamide adenine dinucleotide phosphate  (cytosol)
   Genes: SEED_fig_6666666_304704_peg_3135

8. 2-C-methyl-D-erythritol 4-phosphate cytidylyltransferase, EC 2.7.7.60
   2-C-methyl-D-erythritol 4-phosphate + CTP + H+ -> 4-(cytidine 5'-diphospho)-2-C-methyl-D-erythritol + Diphosphate  (cytosol)
   Genes: SEED_fig_6666666_304704_peg_4156

9. 4-(cytidine 5'-diphospho)-2-C-methyl-D-erythritol kinase, EC 2.7.1.148
   4-(cytidine 5'-diphospho)-2-C-methyl-D-erythritol + ATP -> 2-phospho-4-(cytidine 5'-diphospho)-2-C-methyl-D-erythritol + ADP + H+  (cytosol)
   Genes: SEED_fig_6666666_304704_peg_3476

10. 2-C-methyl-D-erythritol 2,4-cyclodiphosphate synthase, EC 4.6.1.12
   2-phospho-4-(cytidine 5'-diphospho)-2-C-methyl-D-erythritol -> 2-C-methyl-D-erythritol 2,4-cyclodiphosphate + CMP  (cytosol)
   Genes: SEED_fig_6666666_304704_peg_4157

11. 2C-methyl-D-erythritol 2,4 cyclodiphosphate dehydratase
   2-C-methyl-D-erythritol 2,4-cyclodiphosphate + Nicotinamide adenine dinucleotide - reduced -> 1-hydroxy-2-methyl-2-(E)-butenyl 4-diphosphate + H2O + Nicotinamide adenine dinucleotide  (cytosol)
   Genes: SEED_fig_6666666_304704_peg_169 or SEED_fig_6666666_304704_peg_968

12. 1-hydroxy-2-methyl-2-(E)-butenyl 4-diphosphate reductase (dmpp), EC 1.17.1.2
   H+ + 1-hydroxy-2-methyl-2-(E)-butenyl 4-diphosphate + Nicotinamide adenine dinucleotide - reduced -> Dimethylallyl diphosphate + H2O + Nicotinamide adenine dinucleotide  (cytosol)
   Genes: SEED_fig_6666666_304704_peg_2715 or SEED_fig_6666666_304704_peg_4492

13. Dimethylallyltranstransferase, EC 2.5.1.1
   Dimethylallyl diphosphate + Isopentenyl diphosphate -> Geranyl diphosphate + Diphosphate  (cytosol)
   Genes: SEED_fig_6666666_304704_peg_880

14. Geranyltranstransferase, EC 2.5.1.10
   Geranyl diphosphate + Isopentenyl diphosphate -> Farnesyl diphosphate + Diphosphate  (cytosol)
   Genes: SEED_fig_6666666_304704_peg_880

15. Heme O synthase, EC 2.5.1.-
   Farnesyl diphosphate + H2O + Protoheme -> Heme O + Diphosphate  (cytosol)
   Genes: SEED_fig_6666666_304704_peg_2570 or SEED_fig_6666666_304704_peg_514

16. Octaprenyl pyrophosphate synthase, EC 2.5.1.90
   Farnesyl diphosphate + 5 Isopentenyl diphosphate -> All-trans-Octaprenyl diphosphate + 5 Diphosphate  (cytosol)
   Genes: SEED_fig_6666666_304704_peg_4390

17. 1,4-dihydroxy-2-naphthoate octaprenyltransferase
   1,4-Dihydroxy-2-naphthoate + All-trans-Octaprenyl diphosphate -> 2-Demethylmenaquinone 8 + CO2 + H+ + Diphosphate  (cytosol)
   Genes: SEED_fig_6666666_304704_peg_2070

18. S-adenosylmethione:2-demethylmenaquinone methyltransferase
   2-Demethylmenaquinone 8 + S-Adenosyl-L-methionine -> S-Adenosyl-L-homocysteine + H+ + Menaquinone 8  (cytosol)
   Genes: SEED_fig_6666666_304704_peg_2071 or SEED_fig_6666666_304704_peg_3911

19. L-aspartate oxidase
   L-Aspartate + Menaquinone 8 -> H+ + Iminoaspartate + Menaquinol 8  (cytosol)
   Genes: SEED_fig_6666666_304704_peg_4430

20. Quinolinate synthase, EC 2.5.1.72
   Dihydroxyacetone phosphate + Iminoaspartate -> 2 H2O + Phosphate + Quinolinate  (cytosol)
   Genes: SEED_fig_6666666_304704_peg_3564

21. Nicotinate-nucleotide diphosphorylase (carboxylating), EC 2.4.2.19
   2 H+ + 5-Phospho-alpha-D-ribose 1-diphosphate + Quinolinate -> CO2 + Nicotinate D-ribonucleotide + Diphosphate  (cytosol)
   Genes: SEED_fig_6666666_304704_peg_4177

22. 1,4-dihydroxy-2-naphthoate octaprenyltransferase, EC 2.5.1.74
   1,4-Dihydroxy-2-naphthoate + H+ + All-trans-Octaprenyl diphosphate -> 2-Demethylmenaquinol 8 + CO2 + Diphosphate  (cytosol)
   Genes: SEED_fig_6666666_304704_peg_2070 or SEED_fig_6666666_304704_peg_3408

23. S-adenosylmethione:2-demthylmenaquinole methyltransferase (menaquinone 8), EC 2.1.1.163
   2-Demethylmenaquinol 8 + S-Adenosyl-L-methionine -> S-Adenosyl-L-homocysteine + H+ + Menaquinol 8  (cytosol)
   Genes: SEED_fig_6666666_304704_peg_3911

24. Hydroxybenzoate octaprenyltransferase, EC 2.5.1.39
   4-Hydroxybenzoate + All-trans-Octaprenyl diphosphate -> 3-Octaprenyl-4-hydroxybenzoate + Diphosphate  (cytosol)
   Genes: SEED_fig_6666666_304704_peg_2859

25. Octaprenyl-hydroxybenzoate decarboxylase, EC 4.1.1.98
   3-Octaprenyl-4-hydroxybenzoate + H+ -> 2-Octaprenylphenol + CO2  (cytosol)
   Genes: SEED_fig_6666666_304704_peg_1836

26. 2-Octaprenylphenol hydroxylase
   2-Octaprenylphenol + 0.5 O2 -> 2-Octaprenyl-6-hydroxyphenol  (cytosol)
   Genes: SEED_fig_6666666_304704_peg_3913

27. Undecaprenyl diphosphate synthase, EC 2.5.1, 2.5.1.31, 2.5.1.
   Farnesyl diphosphate + 8 Isopentenyl diphosphate -> 8 Diphosphate + Undecaprenyl diphosphate  (cytosol)
   Genes: SEED_fig_6666666_304704_peg_3133

28. 1-hydroxy-2-methyl-2-(E)-butenyl 4-diphosphate reductase (ipdp), EC 1.17.1.2
   H+ + 1-hydroxy-2-methyl-2-(E)-butenyl 4-diphosphate + Nicotinamide adenine dinucleotide - reduced -> H2O + Isopentenyl diphosphate + Nicotinamide adenine dinucleotide  (cytosol)
   Genes: SEED_fig_6666666_304704_peg_2715 or SEED_fig_6666666_304704_peg_4492

29. 2C-methyl-D-erythritol 2,4 cyclodiphosphate dehydratase
   2-C-methyl-D-erythritol 2,4-cyclodiphosphate + 2 Flavodoxin reduced + H+ -> 2 Flavodoxin semi oxidized + 1-hydroxy-2-methyl-2-(E)-butenyl 4-diphosphate + H2O  (cytosol)
   Genes: (SEED_fig_6666666_304704_peg_169 and SEED_fig_6666666_304704_peg_4179) or (SEED_fig_6666666_304704_peg_169 and SEED_fig_6666666_304704_peg_903)

30. Pyridoxine 5'-phosphate synthase
   1-deoxy-D-xylulose 5-phosphate + Nicotinamide adenine dinucleotide + O-Phospho-4-hydroxy-L-threonine -> CO2 + H+ + 2 H2O + Nicotinamide adenine dinucleotide - reduced + Pyridoxine 5'-phosphate + Phosphate  (cytosol)
   Genes: SEED_fig_6666666_304704_peg_4141 or (SEED_fig_6666666_304704_peg_4141 and SEED_fig_6666666_304704_peg_4440)

31. Pyridoxine 5'-phosphate oxidase, EC 1.4.3.5
   O2 + Pyridoxine 5'-phosphate -> Hydrogen peroxide + Pyridoxal 5'-phosphate  (cytosol)
   Genes: SEED_fig_6666666_304704_peg_2230 or SEED_fig_6666666_304704_peg_611

32. D-alanine transaminase
   D-Alanine + Pyridoxal 5'-phosphate -> Pyridoxamine 5'-phosphate + Pyruvate  (cytosol)
   Genes: SEED_fig_6666666_304704_peg_2355 or SEED_fig_6666666_304704_peg_249 or (SEED_fig_6666666_304704_peg_2355 and SEED_fig_6666666_304704_peg_249)

33. Pyridoxamine 5'-phosphate oxidase, EC 1.4.3.5
   H2O + O2 + Pyridoxamine 5'-phosphate -> Hydrogen peroxide + Ammonium + Pyridoxal 5'-phosphate  (cytosol)
   Genes: SEED_fig_6666666_304704_peg_2230 or SEED_fig_6666666_304704_peg_611

34. Alanine transaminase
   L-Alanine + Pyridoxal 5'-phosphate -> Pyridoxamine 5'-phosphate + Pyruvate  (cytosol)
   Genes: SEED_fig_6666666_304704_peg_2355 or SEED_fig_6666666_304704_peg_249 or (SEED_fig_6666666_304704_peg_2355 and SEED_fig_6666666_304704_peg_249)

35. Pyridoxal 5-phosphate phosphatase, EC 3.1.3.74
   H2O + Pyridoxal 5'-phosphate -> Phosphate + Pyridoxal  (cytosol)
   Genes: SEED_fig_6666666_304704_peg_2837

36. Pyridoxal kinase, EC 2.7.1.35
   ATP + Pyridoxal -> ADP + H+ + Pyridoxal 5'-phosphate  (cytosol)

37. Thiazole phosphate synthesis
   ATP + L-Cysteine + 1-deoxy-D-xylulose 5-phosphate + L-Tyrosine -> 4-Methyl-5-(2-phosphoethyl)-thiazole + L-Alanine + AMP + CO2 + H+ + H2O + Diphosphate + 4-Hydroxy-benzyl alcohol  (cytosol)
   Genes: SEED_fig_6666666_304704_peg_3124 or SEED_fig_6666666_304704_peg_3334 or SEED_fig_6666666_304704_peg_4405 or (SEED_fig_6666666_304704_peg_3820 and SEED_fig_6666666_304704_peg_3822 and SEED_fig_6666666_304704_peg_3823 and SEED_fig_6666666_304704_peg_96) or (SEED_fig_6666666_304704_peg_3822 and SEED_fig_6666666_304704_peg_3823 and SEED_fig_6666666_304704_peg_876 and SEED_fig_6666666_304704_peg_96) or (SEED_fig_6666666_304704_peg_3082 and SEED_fig_6666666_304704_peg_3820 and SEED_fig_6666666_304704_peg_3822 and SEED_fig_6666666_304704_peg_3823 and SEED_fig_6666666_304704_peg_876) or (SEED_fig_6666666_304704_peg_3820 and SEED_fig_6666666_304704_peg_3821 and SEED_fig_6666666_304704_peg_3822 and SEED_fig_6666666_304704_peg_3823 and SEED_fig_6666666_304704_peg_96) or (SEED_fig_6666666_304704_peg_3820 and SEED_fig_6666666_304704_peg_3822 and SEED_fig_6666666_304704_peg_3823 and SEED_fig_6666666_304704_peg_876 and SEED_fig_6666666_304704_peg_96) or (SEED_fig_6666666_304704_peg_3821 and SEED_fig_6666666_304704_peg_3822 and SEED_fig_6666666_304704_peg_3823 and SEED_fig_6666666_304704_peg_876 and SEED_fig_6666666_304704_peg_96) or (SEED_fig_6666666_304704_peg_3820 and SEED_fig_6666666_304704_peg_3821 and SEED_fig_6666666_304704_peg_3822 and SEED_fig_6666666_304704_peg_3823 and SEED_fig_6666666_304704_peg_876 and SEED_fig_6666666_304704_peg_96)

38. Thiamine-phosphate diphosphorylase, EC 2.5.1.3
   2-Methyl-4-amino-5-hydroxymethylpyrimidine diphosphate + 4-Methyl-5-(2-phosphoethyl)-thiazole + H+ -> Diphosphate + Thiamin monophosphate  (cytosol)
   Genes: SEED_fig_6666666_304704_peg_3819 or SEED_fig_6666666_304704_peg_551

39. Thiamine-phosphate kinase, EC 2.7.4.16
   ATP + Thiamin monophosphate -> ADP + Thiamine diphosphate  (cytosol)
   Genes: SEED_fig_6666666_304704_peg_3124 or SEED_fig_6666666_304704_peg_876

40. 2-oxoglutarate decarboxylase, EC 4.1.1.71
   2-Oxoglutarate + H+ + Thiamine diphosphate -> CO2 + Succinate semialdehyde-thiamin diphosphate anion  (cytosol)
   Genes: SEED_fig_6666666_304704_peg_2793

41. 2-succinyl-6-hydroxy-2,4-cyclohexadiene 1-carboxylate synthase
   Isochorismate + Succinate semialdehyde-thiamin diphosphate anion -> 2-Succinyl-6-hydroxy-2,4-cyclohexadiene-1-carboxylate + Pyruvate + Thiamine diphosphate  (cytosol)
   Genes: SEED_fig_6666666_304704_peg_2793

42. O-succinylbenzoate-CoA synthase, EC 4.2.1.113
   2-Succinyl-6-hydroxy-2,4-cyclohexadiene-1-carboxylate -> H2O + O-Succinylbenzoate  (cytosol)
   Genes: SEED_fig_6666666_304704_peg_2796

43. O-succinylbenzoate-CoA ligase, EC 6.2.1.26
   ATP + Coenzyme A + O-Succinylbenzoate -> AMP + Diphosphate + O-Succinylbenzoyl-CoA  (cytosol)
   Genes: SEED_fig_6666666_304704_peg_2797

44. 1,4-dihydroxy-2-napthoyl-CoA synthase
   H+ + O-Succinylbenzoyl-CoA -> 1,4-dihydroxy-2-napthoyl-CoA + H2O  (cytosol)
   Genes: SEED_fig_6666666_304704_peg_2795

45. 1,4-dihydroxy-2-napthoyl-CoA thioesterase
   1,4-dihydroxy-2-napthoyl-CoA + H2O -> Coenzyme A + 1,4-Dihydroxy-2-naphthoate + H+  (cytosol)
   Genes: SEED_fig_6666666_304704_peg_3571

46. Naphthoate synthase, EC 4.1.3.36
   O-Succinylbenzoyl-CoA -> Coenzyme A + 1,4-Dihydroxy-2-naphthoate  (cytosol)
   Genes: SEED_fig_6666666_304704_peg_2795 or SEED_fig_6666666_304704_peg_712

47. Thiazole phosphate synthesis
   ATP + Dehydroglycine + 1-deoxy-D-xylulose 5-phosphate + H+ + IscS with bound sulfur + Nicotinamide adenine dinucleotide phosphate - reduced -> 4-Methyl-5-(2-phosphoethyl)-thiazole + AMP + CO2 + 2 H2O + IscS sulfur acceptor protein + Nicotinamide adenine dinucleotide phosphate + Diphosphate  (cytosol)
   Genes: SEED_fig_6666666_304704_peg_231 or (SEED_fig_6666666_304704_peg_231 and SEED_fig_6666666_304704_peg_4405) or (SEED_fig_6666666_304704_peg_3820 and SEED_fig_6666666_304704_peg_3823 and SEED_fig_6666666_304704_peg_96) or (SEED_fig_6666666_304704_peg_3823 and SEED_fig_6666666_304704_peg_876 and SEED_fig_6666666_304704_peg_96) or (SEED_fig_6666666_304704_peg_3820 and SEED_fig_6666666_304704_peg_3821 and SEED_fig_6666666_304704_peg_3823 and SEED_fig_6666666_304704_peg_96) or (SEED_fig_6666666_304704_peg_3820 and SEED_fig_6666666_304704_peg_3823 and SEED_fig_6666666_304704_peg_876 and SEED_fig_6666666_304704_peg_96) or (SEED_fig_6666666_304704_peg_3821 and SEED_fig_6666666_304704_peg_3823 and SEED_fig_6666666_304704_peg_876 and SEED_fig_6666666_304704_peg_96) or (SEED_fig_6666666_304704_peg_3820 and SEED_fig_6666666_304704_peg_3821 and SEED_fig_6666666_304704_peg_3823 and SEED_fig_6666666_304704_peg_876 and SEED_fig_6666666_304704_peg_96)

48. ISC Cysteine desulfuration
   L-Cysteine + IscS sulfur acceptor protein -> L-Alanine + IscS with bound sulfur  (cytosol)
   Genes: SEED_fig_6666666_304704_peg_96

49. ISC [2Fe-2S] regeneration
   [2Fe-1S] desulfurated iron-sulfur cluster + IscS with bound sulfur + IscU scaffold protein -> 4 H+ + IscS sulfur acceptor protein + IscU with bound [2Fe-2S] cluster  (cytosol)
   Genes: SEED_fig_6666666_304704_peg_96 and SEED_fig_6666666_304704_peg_97

50. ISC [2Fe-2S] Synthesis II
   Flavin adenine dinucleotide reduced + 2 Fe2+ + 2 IscS with bound sulfur + IscU with bound [2Fe-2S] cluster -> Flavin adenine dinucleotide oxidized + 6 H+ + 2 IscS sulfur acceptor protein + IscU with two bound [2Fe-2S] clusters  (cytosol)
   Genes: SEED_fig_6666666_304704_peg_2827 and SEED_fig_6666666_304704_peg_96 and SEED_fig_6666666_304704_peg_97

51. ISC [4Fe-4S] Reduction
   Flavin adenine dinucleotide reduced + 2 H+ + IscU with two bound [2Fe-2S] clusters -> Flavin adenine dinucleotide oxidized + IscU with bound [4Fe-4S] cluster  (cytosol)
   Genes: SEED_fig_6666666_304704_peg_97

52. ISC [4Fe-4S] Transfer
   4 H+ + IscU with bound [4Fe-4S] cluster -> [4Fe-4S] iron-sulfur cluster + IscU scaffold protein  (cytosol)
   Genes: SEED_fig_6666666_304704_peg_97 and SEED_fig_6666666_304704_peg_98

53. Lipoate synthase
   [4Fe-4S] iron-sulfur cluster + 2 S-Adenosyl-L-methionine + H+ + Nicotinamide adenine dinucleotide + Octanoate (protein bound) -> [2Fe-2S] iron-sulfur cluster + 2 5'-Deoxyadenosine + 2 Fe2+ + Lipoate (protein bound) + 2 L-Methionine + Nicotinamide adenine dinucleotide - reduced  (cytosol)
   Genes: SEED_fig_6666666_304704_peg_251

54. Biotin synthase
   [2Fe-2S] iron-sulfur cluster + S-Adenosyl-L-methionine + Dethiobiotin -> [2Fe-1S] desulfurated iron-sulfur cluster + Biotin + 5'-Deoxyadenosine + H+ + L-Methionine  (cytosol)
   Genes: SEED_fig_6666666_304704_peg_3037

55. SUF [2Fe-2S] regeneration
   [2Fe-1S] desulfurated iron-sulfur cluster + ATP + H2O + SufBCD scaffold complex + SufSE with bound sulfur -> ADP + 5 H+ + Phosphate + SufBCD with bound [2Fe-2S] cluster + SufSE sulfur acceptor complex  (cytosol)
   Genes: SEED_fig_6666666_304704_peg_166 or (SEED_fig_6666666_304704_peg_166 and SEED_fig_6666666_304704_peg_3081)

56. SUF [2Fe-2S] Transfer
   4 H+ + SufBCD with bound [2Fe-2S] cluster -> [2Fe-2S] iron-sulfur cluster + SufBCD scaffold complex  (cytosol)

57. SUF Cysteine desulfuration
   L-Cysteine + SufSE sulfur acceptor complex -> L-Alanine + SufSE with bound sulfur  (cytosol)
   Genes: SEED_fig_6666666_304704_peg_166 or (SEED_fig_6666666_304704_peg_166 and SEED_fig_6666666_304704_peg_3081)

58. Biotin synthase, EC 2.8.1.6
   Dethiobiotin + 2 Sulfur <-> Biotin + Hydrogen sulfide  (cytosol)

59. 5'-deoxyadenosine nuclosidase
   5'-Deoxyadenosine + H2O -> 5'-deoxyribose + Adenine  (cytosol)
   Genes: SEED_fig_6666666_304704_peg_4467

60. Ferrochelatase, EC 4.99.1.1
   Fe2+ + Protoporphyrin -> 2 H+ + Protoheme  (cytosol)
   Genes: SEED_fig_6666666_304704_peg_292

61. Sirohydrochlorin ferrochelatase, EC 4.99.1.4
   Fe2+ + Sirohydrochlorin -> 3 H+ + Siroheme  (cytosol)
   Genes: SEED_fig_6666666_304704_peg_1316

62. ISC [2Fe-2S] Transfer
   4 H+ + IscU with bound [2Fe-2S] cluster -> [2Fe-2S] iron-sulfur cluster + IscU scaffold protein  (cytosol)
   Genes: SEED_fig_6666666_304704_peg_97 and SEED_fig_6666666_304704_peg_98

63. MoaD sulfuration (nadh, assumed)
   IscS with bound sulfur + MoaD Protein with bound AMP + Nicotinamide adenine dinucleotide - reduced -> AMP + IscS sulfur acceptor protein + MoaD Protein with thiocarboxylate + Nicotinamide adenine dinucleotide  (cytosol)
   Genes: SEED_fig_6666666_304704_peg_3710 and SEED_fig_6666666_304704_peg_96

64. Molybdopterin synthase
   Cyclic pyranopterin monophosphate + Cu2+ + 2 MoaD Protein with thiocarboxylate -> 5 H+ + 2 MoaD Protein with carboxylate + Molybdopterin  (cytosol)
   Genes: SEED_fig_6666666_304704_peg_3709 and SEED_fig_6666666_304704_peg_3710

65. Molybdopterin synthase sulfurylase
   ATP + H+ + MoaD Protein with carboxylate -> MoaD Protein with bound AMP + Diphosphate  (cytosol)
   Genes: SEED_fig_6666666_304704_peg_165 or SEED_fig_6666666_304704_peg_2136

66. Molybdopterin adenylyltransferase, EC 2.7.7.75
   ATP + H+ + Molybdopterin -> Adenylated molybdopterin + Diphosphate  (cytosol)
   Genes: SEED_fig_6666666_304704_peg_3712

67. Bis-molybdenum cofactor synthase
   Molybdenum cofactor + Adenylated molybdopterin -> AMP + Bis-molybdenum cofactor + Cu2+  (cytosol)
   Genes: SEED_fig_6666666_304704_peg_2135

68. Bis-molybdopterin guanine dinucleotide synthase (single GDP)
   Bis-molybdenum cofactor + GTP + H+ -> Bis-molybdopterin mono-guanine dinucleotide + Diphosphate  (cytosol)

69. Bis-molybdopterin guanine dinucleotide synthase
   Bis-molybdopterin mono-guanine dinucleotide + GTP + H+ -> Bis-molybdopterin guanine dinucleotide + Diphosphate  (cytosol)

70. Molybdenum cofactor synthase
   2 H+ + Molybdate + Adenylated molybdopterin -> AMP + Cu2+ + H2O + Molybdenum cofactor  (cytosol)
   Genes: SEED_fig_6666666_304704_peg_2135

71. Gamma-glutamylcysteine synthetase, EC 6.3.2.2
   ATP + L-Cysteine + L-Glutamate -> ADP + Gamma-L-Glutamyl-L-cysteine + H+ + Phosphate  (cytosol)
   Genes: SEED_fig_6666666_304704_peg_1404

72. Glutathione synthetase, EC 6.3.2.3
   ATP + Gamma-L-Glutamyl-L-cysteine + Glycine -> ADP + Reduced glutathione + H+ + Phosphate  (cytosol)
   Genes: SEED_fig_6666666_304704_peg_3467

73. Formaldehyde glutathione ligase (spontaneous), EC 4.4.1.22
   Formaldehyde + Reduced glutathione <-> Hydroxymethylglutathione  (cytosol)
   Genes: none (spontaneous)

74. Formaldehyde dehydrogenase, EC 1.1.1, 1.1.1.284
   Hydroxymethylglutathione + Nicotinamide adenine dinucleotide <-> S-Formylglutathione + H+ + Nicotinamide adenine dinucleotide - reduced  (cytosol)
   Genes: SEED_fig_6666666_304704_peg_2479

75. S-Formylglutathione hydralase, EC 3.1.2.12
   S-Formylglutathione + H2O -> Formate + Reduced glutathione + H+  (cytosol)
   Genes: SEED_fig_6666666_304704_peg_2481

76. Glutathione oxidoreductase, EC 1.8.1.7
   Oxidized glutathione + H+ + Nicotinamide adenine dinucleotide phosphate - reduced <-> 2 Reduced glutathione + Nicotinamide adenine dinucleotide phosphate  (cytosol)
   Genes: SEED_fig_6666666_304704_peg_1857

77. Glutamyl-tRNA synthetase, EC 6.1.1.24
   ATP + L-Glutamate + TRNA (Glu) -> AMP + L-Glutamyl-tRNA(Glu) + Diphosphate  (cytosol)
   Genes: SEED_fig_6666666_304704_peg_299 or SEED_fig_6666666_304704_peg_4198

78. Glutamyl-tRNA reductase, EC 1.2.1.70
   L-Glutamyl-tRNA(Glu) + H+ + Nicotinamide adenine dinucleotide phosphate - reduced -> L-Glutamate 1-semialdehyde + Nicotinamide adenine dinucleotide phosphate + TRNA (Glu)  (cytosol)
   Genes: SEED_fig_6666666_304704_peg_3478

79. Glutamate-1-semialdehyde aminotransferase, EC 5.4.3.8
   L-Glutamate 1-semialdehyde <-> 5-Amino-4-oxopentanoate  (cytosol)
   Genes: SEED_fig_6666666_304704_peg_4222

80. Porphobilinogen synthase, EC 4.2.1.24
   2 5-Amino-4-oxopentanoate -> H+ + 2 H2O + Porphobilinogen  (cytosol)
   Genes: SEED_fig_6666666_304704_peg_3918

81. Hydroxymethylbilane synthase, EC 4.3.1.8
   H2O + 4 Porphobilinogen -> Hydroxymethylbilane + 4 Ammonium  (cytosol)
   Genes: SEED_fig_6666666_304704_peg_2824

82. Uroporphyrinogen-III synthase, EC 4.2.1.75
   Hydroxymethylbilane -> H2O + Uroporphyrinogen III  (cytosol)
   Genes: SEED_fig_6666666_304704_peg_2823

83. Uroporphyrinogen methyltransferase, EC 2.1.1.107
   2 S-Adenosyl-L-methionine + Uroporphyrinogen III -> 2 S-Adenosyl-L-homocysteine + Dihydrosirohydrochlorin + H+  (cytosol)
   Genes: SEED_fig_6666666_304704_peg_1316 or SEED_fig_6666666_304704_peg_2822

84. Sirohydrochlorin dehydrogenase (NAD), EC 1.3.1.76
   Dihydrosirohydrochlorin + Nicotinamide adenine dinucleotide -> H+ + Nicotinamide adenine dinucleotide - reduced + Sirohydrochlorin  (cytosol)
   Genes: SEED_fig_6666666_304704_peg_1316

85. Uroporphyrinogen decarboxylase (uroporphyrinogen III), EC 4.1.1.37
   4 H+ + Uroporphyrinogen III -> 4 CO2 + Coproporphyrinogen III  (cytosol)
   Genes: SEED_fig_6666666_304704_peg_4105

86. Coproporphyrinogen oxidase (O2 required), EC 1.3.3.3
   Coproporphyrinogen III + 2 H+ + O2 -> 2 CO2 + 2 H2O + Protoporphyrinogen IX  (cytosol)
   Genes: SEED_fig_6666666_304704_peg_1057

87. Protoporphyrinogen oxidase (aerobic), EC 1.3.3.4
   1.5 O2 + Protoporphyrinogen IX -> 3 H2O + Protoporphyrin  (cytosol)
   Genes: SEED_fig_6666666_304704_peg_1132 or SEED_fig_6666666_304704_peg_3029 or SEED_fig_6666666_304704_peg_3480

88. Protoporphyrinogen oxidase (anaerobic), EC 1.3.3.4
   3 Fumarate + Protoporphyrinogen IX -> Protoporphyrin + 3 Succinate  (cytosol)
   Genes: SEED_fig_6666666_304704_peg_1132

89. Oxygen Independent coproporphyrinogen-III oxidase, EC 1.3.99.22
   2 S-Adenosyl-L-methionine + Coproporphyrinogen III -> 2 CO2 + 2 5'-Deoxyadenosine + 2 L-Methionine + Protoporphyrinogen IX  (cytosol)
   Genes: SEED_fig_6666666_304704_peg_3457 or SEED_fig_6666666_304704_peg_3925

90. O-Phospho-4-hydroxy-L-threonine:2-oxoglutarate aminotransferase, EC 2.6.1.52
   L-Glutamate + 2-Oxo-3-hydroxy-4-phosphobutanoate <-> 2-Oxoglutarate + O-Phospho-4-hydroxy-L-threonine  (cytosol)
   Genes: SEED_fig_6666666_304704_peg_2947

91. 2-succinyl-5-enolpyruvyl-6-hydroxy-3-cyclohexene-1-carboxylate synthase, EC 2.2.1.9
   2-Oxoglutarate + H+ + Isochorismate -> 2-succinyl-5-enolpyruvyl-6-hydroxy-3-cyclohexene-1-carboxylate + CO2  (cytosol)
   Genes: SEED_fig_6666666_304704_peg_2793

92. 2-succinyl-6-hydroxy-2,4-cyclohexadiene 1-carboxylate synthase, EC 4.2.99.20
   2-succinyl-5-enolpyruvyl-6-hydroxy-3-cyclohexene-1-carboxylate -> 2-Succinyl-6-hydroxy-2,4-cyclohexadiene-1-carboxylate + Pyruvate  (cytosol)
   Genes: SEED_fig_6666666_304704_peg_2794

93. 4-Hydroxy-L-threonine synthase, EC 4.2.3.1
   H2O + O-Phospho-4-hydroxy-L-threonine -> 4-Hydroxy-L-threonine + Phosphate  (cytosol)
   Genes: SEED_fig_6666666_304704_peg_4464

94. 4-Hydroxy-L-threonine kinase, EC 2.7.1
   4-Hydroxy-L-threonine + ATP -> ADP + H+ + O-Phospho-4-hydroxy-L-threonine  (cytosol)
   Genes: SEED_fig_6666666_304704_peg_4463

95. 4-amino-2-methyl-5-phosphomethylpyrimidine synthetase
   5-amino-1-(5-phospho-D-ribosyl)imidazole + H2O -> 4-Amino-2-methyl-5-phosphomethylpyrimidine + 2 Formate + 4 H+  (cytosol)
   Genes: SEED_fig_6666666_304704_peg_3818

96. Phosphomethylpyrimidine kinase, EC 2.7.4.7
   4-Amino-2-methyl-5-phosphomethylpyrimidine + ATP -> 2-Methyl-4-amino-5-hydroxymethylpyrimidine diphosphate + ADP  (cytosol)
   Genes: SEED_fig_6666666_304704_peg_551

97. 4-amino-2-methyl-5-phosphomethylpyrimidine synthetase
   5-amino-1-(5-phospho-D-ribosyl)imidazole + H2O + Nicotinamide adenine dinucleotide -> 4-Amino-2-methyl-5-phosphomethylpyrimidine + 2 Formate + 3 H+ + Nicotinamide adenine dinucleotide - reduced  (cytosol)
   Genes: SEED_fig_6666666_304704_peg_3818

98. Aspartate 1-decarboxylase, EC 4.1.1.15
   L-Aspartate + H+ -> Beta-Alanine + CO2  (cytosol)
   Genes: SEED_fig_6666666_304704_peg_1601 or SEED_fig_6666666_304704_peg_2954

99. Pantothenate synthase, EC 6.3.2.1
   Beta-Alanine + ATP + (R)-Pantoate -> AMP + H+ + (R)-Pantothenate + Diphosphate  (cytosol)
   Genes: SEED_fig_6666666_304704_peg_4194

100. Pantothenate kinase, EC 2.7.1.33
   ATP + (R)-Pantothenate -> D-4'-Phosphopantothenate + ADP + H+  (cytosol)
   Genes: SEED_fig_6666666_304704_peg_2075

101. Phosphopantothenate-cysteine ligase, EC 6.3.2.5
   D-4'-Phosphopantothenate + CTP + L-Cysteine -> N-((R)-4-Phosphopantothenoyl)-L-cysteine + CMP + H+ + Diphosphate  (cytosol)
   Genes: SEED_fig_6666666_304704_peg_1923

102. Phosphopantothenoylcysteine decarboxylase, EC 4.1.1.36
   N-((R)-4-Phosphopantothenoyl)-L-cysteine + H+ -> CO2 + Pantetheine 4'-phosphate  (cytosol)
   Genes: SEED_fig_6666666_304704_peg_1923

103. Pantetheine-phosphate adenylyltransferase, EC 2.7.7.3
   ATP + H+ + Pantetheine 4'-phosphate -> Dephospho-CoA + Diphosphate  (cytosol)
   Genes: SEED_fig_6666666_304704_peg_1929

104. Dephospho-CoA kinase, EC 2.7.1.24
   ATP + Dephospho-CoA -> ADP + Coenzyme A + H+  (cytosol)
   Genes: SEED_fig_6666666_304704_peg_4172

105. L-aspartate oxidase
   L-Aspartate + Ubiquinone-8 -> H+ + Iminoaspartate + Ubiquinol-8  (cytosol)
   Genes: SEED_fig_6666666_304704_peg_4430

106. L-aspartate oxidase, EC 1.5.99
   L-Aspartate + Fumarate -> H+ + Iminoaspartate + Succinate  (cytosol)
   Genes: SEED_fig_6666666_304704_peg_4430

107. L-aspartate oxidase, EC 1.4.3.16
   L-Aspartate + O2 -> H+ + Hydrogen peroxide + Iminoaspartate  (cytosol)
   Genes: SEED_fig_6666666_304704_peg_4430

108. Biotin synthase (ala-L producing)
   L-Cysteine + Dethiobiotin -> L-Alanine + Biotin + 2 H+  (cytosol)
   Genes: SEED_fig_6666666_304704_peg_3037

109. Biotin synthase, EC 2.8.1.6
   S-Adenosyl-L-methionine + Dethiobiotin + Sulfur -> Biotin + 5'-Deoxyadenosine + H+ + L-Methionine  (cytosol)
   Genes: SEED_fig_6666666_304704_peg_3037

110. Cobinamide adenyltransferase, EC 2.5.1.17
   ATP + Cobinamide + H+ <-> Adenosyl cobinamide + Inorganic triphosphate  (cytosol)
   Genes: SEED_fig_6666666_304704_peg_3696

111. Cob(I)alamin adenosyltransferase, EC 2.5.1.17
   ATP + Cob(I)alamin + H+ <-> Adenosylcobalamin + Inorganic triphosphate  (cytosol)
   Genes: SEED_fig_6666666_304704_peg_3696

112. Cobinamide adenyltransferase
   ATP + Cobinamide + H2O -> Adenosyl cobinamide + Phosphate + Diphosphate  (cytosol)
   Genes: SEED_fig_6666666_304704_peg_3696

113. Cob(I)alamin adenosyltransferase, EC 2.5.1.17
   ATP + Cob(I)alamin + H2O -> Adenosylcobalamin + Phosphate + Diphosphate  (cytosol)
   Genes: SEED_fig_6666666_304704_peg_3696

114. Chorismate pyruvate lyase, EC 4.1.3.40
   Chorismate -> 4-Hydroxybenzoate + Pyruvate  (cytosol)
   Genes: SEED_fig_6666666_304704_peg_2858

115. Cyclic pyranopterin monophosphate synthase, EC 4.1.99.18
   GTP + H2O -> Cyclic pyranopterin monophosphate + Diphosphate  (cytosol)
   Genes: SEED_fig_6666666_304704_peg_3711 and SEED_fig_6666666_304704_peg_3713

116. 3,4-Dihydroxy-2-butanone-4-phosphate synthase, EC 4.1.99.12
   D-Ribulose 5-phosphate -> 3,4-dihydroxy-2-butanone 4-phosphate + Formate + H+  (cytosol)
   Genes: SEED_fig_6666666_304704_peg_3121 or SEED_fig_6666666_304704_peg_447 or SEED_fig_6666666_304704_peg_733

117. Riboflavin synthase, EC 2.5.1.78
   4-(1-D-Ribitylamino)-5-aminouracil + 3,4-dihydroxy-2-butanone 4-phosphate -> 6,7-Dimethyl-8-(1-D-ribityl)lumazine + 2 H2O + Phosphate  (cytosol)
   Genes: SEED_fig_6666666_304704_peg_2138 or SEED_fig_6666666_304704_peg_3122

118. Riboflavin synthase, EC 2.5.1.9
   2 6,7-Dimethyl-8-(1-D-ribityl)lumazine -> 4-(1-D-Ribitylamino)-5-aminouracil + Riboflavin  (cytosol)
   Genes: SEED_fig_6666666_304704_peg_3120 or SEED_fig_6666666_304704_peg_3122

119. Flavin reductase, EC 1.5.1.41
   H+ + Nicotinamide adenine dinucleotide phosphate - reduced + Riboflavin -> Nicotinamide adenine dinucleotide phosphate + Reduced riboflavin  (cytosol)
   Genes: SEED_fig_6666666_304704_peg_1337 or SEED_fig_6666666_304704_peg_1835 or (SEED_fig_6666666_304704_peg_1337 and SEED_fig_6666666_304704_peg_1338)

120. Flavin reductase (NAD), EC 1.5.1.41
   H+ + Nicotinamide adenine dinucleotide - reduced + Riboflavin -> Nicotinamide adenine dinucleotide + Reduced riboflavin  (cytosol)
   Genes: SEED_fig_6666666_304704_peg_1835

121. Riboflavin kinase, EC 2.7.1.26
   ATP + Riboflavin -> ADP + FMN + H+  (cytosol)
   Genes: SEED_fig_6666666_304704_peg_4488 or SEED_fig_6666666_304704_peg_957

122. FMN adenylyltransferase, EC 2.7.7.2
   ATP + FMN + H+ -> Flavin adenine dinucleotide oxidized + Diphosphate  (cytosol)
   Genes: SEED_fig_6666666_304704_peg_4488

123. FMN reductase, EC 1.5.1.42
   FMN + H+ + Nicotinamide adenine dinucleotide - reduced -> Reduced FMN + Nicotinamide adenine dinucleotide  (cytosol)
   Genes: SEED_fig_6666666_304704_peg_1835 or SEED_fig_6666666_304704_peg_780

124. FMN reductase, EC 1.5.1.39
   FMN + H+ + Nicotinamide adenine dinucleotide phosphate - reduced -> Reduced FMN + Nicotinamide adenine dinucleotide phosphate  (cytosol)
   Genes: SEED_fig_6666666_304704_peg_1337 or SEED_fig_6666666_304704_peg_1835 or (SEED_fig_6666666_304704_peg_1337 and SEED_fig_6666666_304704_peg_1338)

125. Erythrose 4-phosphate dehydrogenase, EC 1.2.1.72
   D-Erythrose 4-phosphate + H2O + Nicotinamide adenine dinucleotide <-> 4-Phospho-D-erythronate + 2 H+ + Nicotinamide adenine dinucleotide - reduced  (cytosol)
   Genes: SEED_fig_6666666_304704_peg_2842 or SEED_fig_6666666_304704_peg_3626 or SEED_fig_6666666_304704_peg_4367

126. Erythronate 4-phosphate (4per) dehydrogenase, EC 1.1.1.290
   4-Phospho-D-erythronate + Nicotinamide adenine dinucleotide <-> H+ + Nicotinamide adenine dinucleotide - reduced + 2-Oxo-3-hydroxy-4-phosphobutanoate  (cytosol)
   Genes: SEED_fig_6666666_304704_peg_821

127. FAD reductase, EC 1.5.1.45
   Flavin adenine dinucleotide oxidized + H+ + Nicotinamide adenine dinucleotide - reduced -> Flavin adenine dinucleotide reduced + Nicotinamide adenine dinucleotide  (cytosol)
   Genes: SEED_fig_6666666_304704_peg_1835

128. FAD reductase, EC 1.5.1.45
   Flavin adenine dinucleotide oxidized + H+ + Nicotinamide adenine dinucleotide phosphate - reduced -> Flavin adenine dinucleotide reduced + Nicotinamide adenine dinucleotide phosphate  (cytosol)
   Genes: SEED_fig_6666666_304704_peg_1337 or (SEED_fig_6666666_304704_peg_1337 and SEED_fig_6666666_304704_peg_1338)

129. Fe(III) reduction
   Flavin adenine dinucleotide reduced + 2 Fe3+ -> Flavin adenine dinucleotide oxidized + 2 Fe2+ + 2 H+  (cytosol)
   Genes: SEED_fig_6666666_304704_peg_1835

130. GDP diphosphokinase, EC 2.7.6.5
   ATP + GDP -> AMP + H+ + Guanosine 3',5'-bis(diphosphate)  (cytosol)
   Genes: SEED_fig_6666666_304704_peg_1912 or SEED_fig_6666666_304704_peg_4444

131. Guanosine-3',5'-bis(diphosphate) 3'-diphosphatase, EC 3.1.7.2
   H2O + Guanosine 3',5'-bis(diphosphate) -> GDP + Diphosphate  (cytosol)
   Genes: SEED_fig_6666666_304704_peg_1912

132. GTP cyclohydrolase I, EC 3.5.4.16
   GTP + H2O -> 2-Amino-4-hydroxy-6-(erythro-1,2,3-trihydroxypropyl)dihydropteridine triphosphate + Formate + H+  (cytosol)
   Genes: SEED_fig_6666666_304704_peg_2134

133. Dihydroneopterin triphosphate pyrophosphatase, EC 3.6.1.67
   2-Amino-4-hydroxy-6-(erythro-1,2,3-trihydroxypropyl)dihydropteridine triphosphate + H2O -> Dihydroneopterin monophosphate + H+ + Diphosphate  (cytosol)
   Genes: SEED_fig_6666666_304704_peg_1739 or SEED_fig_6666666_304704_peg_1845 or SEED_fig_6666666_304704_peg_2354 or SEED_fig_6666666_304704_peg_4298 or SEED_fig_6666666_304704_peg_4477

134. Dihydroneopterin monophosphate dephosphorylase, EC 3.6.1.-
   Dihydroneopterin monophosphate + H2O -> Dihydroneopterin + Phosphate  (cytosol)
   Genes: SEED_fig_6666666_304704_peg_1739 or SEED_fig_6666666_304704_peg_1845 or SEED_fig_6666666_304704_peg_4477

135. Dihydroneopterin aldolase reversible, EC 4.1.2.25
   Dihydroneopterin <-> 6-hydroxymethyl dihydropterin + Glycolaldehyde  (cytosol)
   Genes: SEED_fig_6666666_304704_peg_4152

136. 6-hydroxymethyl-dihydropterin pyrophosphokinase, EC 2.7.6.3
   6-hydroxymethyl dihydropterin + ATP -> 6-hydroxymethyl-dihydropterin pyrophosphate + AMP + H+  (cytosol)
   Genes: SEED_fig_6666666_304704_peg_4196

137. GTP cyclohydrolase II (25drapp), EC 3.5.4.25
   GTP + 3 H2O -> 2,5-Diamino-6-(ribosylamino)-4-(3H)-pyrimidinone 5'-phosphate + Formate + 2 H+ + Diphosphate  (cytosol)
   Genes: SEED_fig_6666666_304704_peg_1860 or SEED_fig_6666666_304704_peg_447

138. Diaminohydroxyphosphoribosylaminopryrimidine deaminase (25drapp), EC 3.5.4.26
   2,5-Diamino-6-(ribosylamino)-4-(3H)-pyrimidinone 5'-phosphate + H+ + H2O -> 5-Amino-6-(5'-phosphoribosylamino)uracil + Ammonium  (cytosol)
   Genes: SEED_fig_6666666_304704_peg_3119

139. 5-amino-6-(5-phosphoribosylamino)uracil reductase, EC 1.1.1.193
   5-Amino-6-(5'-phosphoribosylamino)uracil + H+ + Nicotinamide adenine dinucleotide phosphate - reduced -> 5-Amino-6-(5'-phosphoribitylamino)uracil + Nicotinamide adenine dinucleotide phosphate  (cytosol)
   Genes: SEED_fig_6666666_304704_peg_3119

140. Pyrimidine phosphatase, EC 3.1.3.-
   5-Amino-6-(5'-phosphoribitylamino)uracil + H2O -> 4-(1-D-Ribitylamino)-5-aminouracil + Phosphate  (cytosol)

141. GTP diphosphokinase, EC 2.7.6.5
   ATP + GTP -> AMP + Guanosine 3'-diphosphate 5'-triphosphate + H+  (cytosol)
   Genes: SEED_fig_6666666_304704_peg_4444

142. Guanosine 3'-diphosphate 5'-triphosphate 3'-diphosphatase, EC 3.1.7.2
   Guanosine 3'-diphosphate 5'-triphosphate + H2O -> GTP + Diphosphate  (cytosol)
   Genes: SEED_fig_6666666_304704_peg_1912

143. Guanosine-5'-triphosphate,3'-diphosphate diphosphatase, EC 3.6.1.40
   Guanosine 3'-diphosphate 5'-triphosphate + H2O -> H+ + Phosphate + Guanosine 3',5'-bis(diphosphate)  (cytosol)
   Genes: SEED_fig_6666666_304704_peg_149 or SEED_fig_6666666_304704_peg_1841

144. Hydroxymethylpyrimidine kinase (ATP), EC 2.7.1.49
   4-Amino-5-hydroxymethyl-2-methylpyrimidine + ATP -> 4-Amino-2-methyl-5-phosphomethylpyrimidine + ADP + H+  (cytosol)
   Genes: SEED_fig_6666666_304704_peg_274 or SEED_fig_6666666_304704_peg_551

145. Isochorismate synthase, EC 5.4.4.2
   Chorismate <-> Isochorismate  (cytosol)
   Genes: SEED_fig_6666666_304704_peg_2792

146. Isochorismatase, EC 3.3.2.1
   H2O + Isochorismate -> 2,3-Dihydro-2,3-dihydroxybenzoate + Pyruvate  (cytosol)
   Genes: SEED_fig_6666666_304704_peg_3561

147. 2,3-dihydro-2,3-dihydroxybenzoate dehydrogenase, EC 1.3.1.28
   2,3-Dihydro-2,3-dihydroxybenzoate + Nicotinamide adenine dinucleotide <-> 2,3-Dihydroxybenzoate + H+ + Nicotinamide adenine dinucleotide - reduced  (cytosol)

148. 2,3-dihydroxybenzoate adenylate synthase, EC 2.7.7.58
   2,3-Dihydroxybenzoate + ATP + H+ -> (2,3-Dihydroxybenzoyl)adenylate + Diphosphate  (cytosol)
   Genes: SEED_fig_6666666_304704_peg_3515

149. Enterochelin synthase
   3 (2,3-Dihydroxybenzoyl)adenylate + 3 L-seryl-AMP -> 6 AMP + Enterochelin + 9 H+  (cytosol)
   Genes: SEED_fig_6666666_304704_peg_948

150. Lipoyl(octanoyl) transferase
   H+ + Octanoyl-ACP (n-C8:0ACP) -> Acyl carrier protein + Octanoate (protein bound)  (cytosol)
   Genes: SEED_fig_6666666_304704_peg_252

151. 3-methyl-2-oxobutanoate hydroxymethyltransferase, EC 2.1.2.11
   3-Methyl-2-oxobutanoate + H2O + 5,10-Methylenetetrahydrofolate -> 2-Dehydropantoate + 5,6,7,8-Tetrahydrofolate  (cytosol)
   Genes: SEED_fig_6666666_304704_peg_4195

152. 2-dehydropantoate 2-reductase, EC 1.1.1.169
   2-Dehydropantoate + H+ + Nicotinamide adenine dinucleotide phosphate - reduced -> Nicotinamide adenine dinucleotide phosphate + (R)-Pantoate  (cytosol)
   Genes: SEED_fig_6666666_304704_peg_3083 or SEED_fig_6666666_304704_peg_3927

153. NAD diphosphatase, EC 3.6.1.9
   H2O + Nicotinamide adenine dinucleotide -> AMP + 2 H+ + NMN  (cytosol)
   Genes: SEED_fig_6666666_304704_peg_276 or SEED_fig_6666666_304704_peg_4106

154. NAD kinase, EC 2.7.1.23
   ATP + Nicotinamide adenine dinucleotide -> ADP + H+ + Nicotinamide adenine dinucleotide phosphate  (cytosol)
   Genes: SEED_fig_6666666_304704_peg_211

155. NAD synthase (nh3), EC 6.3.1.5
   ATP + Deamino-NAD+ + Ammonium -> AMP + H+ + Nicotinamide adenine dinucleotide + Diphosphate  (cytosol)
   Genes: SEED_fig_6666666_304704_peg_1043 or SEED_fig_6666666_304704_peg_582

156. Nmn hydrolysis, EC 3.1.3.5
   H2O + NMN -> Phosphate + N Ribosylnicotinamide C11H15N2O5  (extracellular space)
   Genes: SEED_fig_6666666_304704_peg_1338 or SEED_fig_6666666_304704_peg_31

157. Nicotinamidase, EC 3.5.1.19
   H2O + Nicotinamide -> Nicotinate + Ammonium  (cytosol)
   Genes: SEED_fig_6666666_304704_peg_747

158. Nicotinic acid mononucleotide pyrophosphorylase, EC 6.3.4.21
   ATP + H2O + Nicotinate + 5-Phospho-alpha-D-ribose 1-diphosphate -> ADP + Nicotinate D-ribonucleotide + Phosphate + Diphosphate  (cytosol)
   Genes: SEED_fig_6666666_304704_peg_749

159. Octanoate non-lipoylated apo domain ligase
   ATP + H+ + Octanoate (n-C8:0) -> AMP + Octanoate (protein bound) + Diphosphate  (cytosol)
   Genes: SEED_fig_6666666_304704_peg_3077

160. (L-seryl)adenylate synthase
   ATP + H+ + L-Serine <-> Diphosphate + L-seryl-AMP  (cytosol)
   Genes: SEED_fig_6666666_304704_peg_2546

161. Thiamine kinase, EC 2.7.1.89
   ATP + Thiamin -> ADP + H+ + Thiamin monophosphate  (cytosol)
   Genes: SEED_fig_6666666_304704_peg_3352

162. Tyrosine lyase, EC 4.1.99.19
   S-Adenosyl-L-methionine + Nicotinamide adenine dinucleotide phosphate - reduced + L-Tyrosine -> P-Cresol + 5'-Deoxyadenosine + Dehydroglycine + H+ + L-Methionine + Nicotinamide adenine dinucleotide phosphate  (cytosol)
   Genes: SEED_fig_6666666_304704_peg_3822

Genes: SEED_fig_6666666_304704_peg_4463, SEED_fig_6666666_304704_peg_4464, SEED_fig_6666666_304704_peg_4467, SEED_fig_6666666_304704_peg_2760, SEED_fig_6666666_304704_peg_2761, SEED_fig_6666666_304704_peg_22, SEED_fig_6666666_304704_peg_1258, SEED_fig_6666666_304704_peg_2355, SEED_fig_6666666_304704_peg_249, SEED_fig_6666666_304704_peg_3911, SEED_fig_6666666_304704_peg_2071, SEED_fig_6666666_304704_peg_3818, SEED_fig_6666666_304704_peg_3119, SEED_fig_6666666_304704_peg_1601, SEED_fig_6666666_304704_peg_2954, SEED_fig_6666666_304704_peg_4430, SEED_fig_6666666_304704_peg_2135, SEED_fig_6666666_304704_peg_3037, SEED_fig_6666666_304704_peg_3696, SEED_fig_6666666_304704_peg_3476, SEED_fig_6666666_304704_peg_2858, SEED_fig_6666666_304704_peg_3711, SEED_fig_6666666_304704_peg_3713, SEED_fig_6666666_304704_peg_1057, SEED_fig_6666666_304704_peg_3457, SEED_fig_6666666_304704_peg_3925, SEED_fig_6666666_304704_peg_3121, SEED_fig_6666666_304704_peg_447, SEED_fig_6666666_304704_peg_733, SEED_fig_6666666_304704_peg_3515, SEED_fig_6666666_304704_peg_1020, SEED_fig_6666666_304704_peg_1477, SEED_fig_6666666_304704_peg_1504, SEED_fig_6666666_304704_peg_4396, SEED_fig_6666666_304704_peg_2634, SEED_fig_6666666_304704_peg_2070, SEED_fig_6666666_304704_peg_3408, SEED_fig_6666666_304704_peg_2795, SEED_fig_6666666_304704_peg_3571, SEED_fig_6666666_304704_peg_4152, SEED_fig_6666666_304704_peg_4236, SEED_fig_6666666_304704_peg_880, SEED_fig_6666666_304704_peg_2715, SEED_fig_6666666_304704_peg_4492, SEED_fig_6666666_304704_peg_1739, SEED_fig_6666666_304704_peg_1845, SEED_fig_6666666_304704_peg_4477, SEED_fig_6666666_304704_peg_2354, SEED_fig_6666666_304704_peg_4298, SEED_fig_6666666_304704_peg_4172, SEED_fig_6666666_304704_peg_3083, SEED_fig_6666666_304704_peg_3927, SEED_fig_6666666_304704_peg_3135, SEED_fig_6666666_304704_peg_881, SEED_fig_6666666_304704_peg_2842, SEED_fig_6666666_304704_peg_3626, SEED_fig_6666666_304704_peg_4367, SEED_fig_6666666_304704_peg_948, SEED_fig_6666666_304704_peg_1835, SEED_fig_6666666_304704_peg_1337, SEED_fig_6666666_304704_peg_1338, SEED_fig_6666666_304704_peg_2479, SEED_fig_6666666_304704_peg_292, SEED_fig_6666666_304704_peg_4488, SEED_fig_6666666_304704_peg_780, SEED_fig_6666666_304704_peg_4222, SEED_fig_6666666_304704_peg_1912, SEED_fig_6666666_304704_peg_4444, SEED_fig_6666666_304704_peg_1404, SEED_fig_6666666_304704_peg_3478, SEED_fig_6666666_304704_peg_299, SEED_fig_6666666_304704_peg_4198, SEED_fig_6666666_304704_peg_1857, SEED_fig_6666666_304704_peg_3467, SEED_fig_6666666_304704_peg_2134, SEED_fig_6666666_304704_peg_1860, SEED_fig_6666666_304704_peg_149, SEED_fig_6666666_304704_peg_1841, SEED_fig_6666666_304704_peg_2859, SEED_fig_6666666_304704_peg_2570, SEED_fig_6666666_304704_peg_514, SEED_fig_6666666_304704_peg_2824, SEED_fig_6666666_304704_peg_274, SEED_fig_6666666_304704_peg_551, SEED_fig_6666666_304704_peg_4196, SEED_fig_6666666_304704_peg_96, SEED_fig_6666666_304704_peg_97, SEED_fig_6666666_304704_peg_2827, SEED_fig_6666666_304704_peg_98, SEED_fig_6666666_304704_peg_2792, SEED_fig_6666666_304704_peg_3561, SEED_fig_6666666_304704_peg_252, SEED_fig_6666666_304704_peg_251, SEED_fig_6666666_304704_peg_169, SEED_fig_6666666_304704_peg_968, SEED_fig_6666666_304704_peg_4179, SEED_fig_6666666_304704_peg_903, SEED_fig_6666666_304704_peg_4157, SEED_fig_6666666_304704_peg_4156, SEED_fig_6666666_304704_peg_3710, SEED_fig_6666666_304704_peg_4195, SEED_fig_6666666_304704_peg_3712, SEED_fig_6666666_304704_peg_3709, SEED_fig_6666666_304704_peg_165, SEED_fig_6666666_304704_peg_2136, SEED_fig_6666666_304704_peg_276, SEED_fig_6666666_304704_peg_4106, SEED_fig_6666666_304704_peg_211, SEED_fig_6666666_304704_peg_1043, SEED_fig_6666666_304704_peg_582, SEED_fig_6666666_304704_peg_749, SEED_fig_6666666_304704_peg_31, SEED_fig_6666666_304704_peg_747, SEED_fig_6666666_304704_peg_4177, SEED_fig_6666666_304704_peg_712, SEED_fig_6666666_304704_peg_4390, SEED_fig_6666666_304704_peg_3077, SEED_fig_6666666_304704_peg_2947, SEED_fig_6666666_304704_peg_1836, SEED_fig_6666666_304704_peg_3913, SEED_fig_6666666_304704_peg_2793, SEED_fig_6666666_304704_peg_4194, SEED_fig_6666666_304704_peg_2230, SEED_fig_6666666_304704_peg_611, SEED_fig_6666666_304704_peg_4141, SEED_fig_6666666_304704_peg_4440, SEED_fig_6666666_304704_peg_821, SEED_fig_6666666_304704_peg_2075, SEED_fig_6666666_304704_peg_3918, SEED_fig_6666666_304704_peg_1923, SEED_fig_6666666_304704_peg_1132, SEED_fig_6666666_304704_peg_3029, SEED_fig_6666666_304704_peg_3480, SEED_fig_6666666_304704_peg_1929, SEED_fig_6666666_304704_peg_2837, SEED_fig_6666666_304704_peg_3564, SEED_fig_6666666_304704_peg_957, SEED_fig_6666666_304704_peg_2138, SEED_fig_6666666_304704_peg_3122, SEED_fig_6666666_304704_peg_3120, SEED_fig_6666666_304704_peg_166, SEED_fig_6666666_304704_peg_3081, SEED_fig_6666666_304704_peg_2546, SEED_fig_6666666_304704_peg_2481, SEED_fig_6666666_304704_peg_2794, SEED_fig_6666666_304704_peg_1316, SEED_fig_6666666_304704_peg_2797, SEED_fig_6666666_304704_peg_2796, SEED_fig_6666666_304704_peg_3124, SEED_fig_6666666_304704_peg_3334, SEED_fig_6666666_304704_peg_4405, SEED_fig_6666666_304704_peg_3820, SEED_fig_6666666_304704_peg_3822, SEED_fig_6666666_304704_peg_3823, SEED_fig_6666666_304704_peg_876, SEED_fig_6666666_304704_peg_3082, SEED_fig_6666666_304704_peg_3821, SEED_fig_6666666_304704_peg_231, SEED_fig_6666666_304704_peg_3352, SEED_fig_6666666_304704_peg_3819, SEED_fig_6666666_304704_peg_3133, SEED_fig_6666666_304704_peg_2822, SEED_fig_6666666_304704_peg_2823, SEED_fig_6666666_304704_peg_4105

Subsystem: Cofactor and Prosthetic Group Biosynthesis